K_pneumonieae_rBioNet (opencobra/cobratoolbox): Exchange
Organism: Klebsiella pneumoniae subsp. pneumoniae MGH 78578
313 reactions and 7 genes.

1. tetrapeptide L,D-carboxypeptidase (periplasm) (4PCPpp)
   H2O + L-alanine-D-glutamate-meso-2,6-diaminoheptanedioate-D-alanine => L-alanine-D-glutamate-meso-2,6-diaminoheptanedioate + D-Alanine  (periplasm)

2. aconitate isomerase (spontaneous) (ACONIs), EC 5.3.3.7
   trans-Aconitate <=> cis-Aconitate  (cytosol)
   Genes: KPN_SPONT

3. N-Acetyl-D-glucosamine(anhydrous)N-Acetylmuramyl-tetrapeptide L,D-carboxypeptidase (periplasmic) (AGM4PCPpp)
   H2O + N-Acetyl-D-glucosamine(anhydrous)N-Acetylmuramyl-tetrapeptide => D-Alanine + N-Acetyl-D-glucosamine(anhydrous)N-Acetylmuramyl-tripeptide  (periplasm)

4. agmatine/putrescine antiporter (periplasm) (AGMPTRCtpp)
   Agmatine [periplasm] + Putrescine [cytosol] <=> Agmatine [cytosol] + Putrescine [periplasm]
   Genes: KPN_00537

5. L-2-amino-3-oxobutanoate decarboxylation (spontaneous) (AOBUTDs), EC 1.1.1.381
   H+ + L-2-Amino-3-oxobutanoate => CO2 + Aminoacetone  (cytosol)
   Genes: KPN_SPONT

6. 3',5'-bisphosphate nucleotidase (BPNT), EC 3.1.3.7, 3.1.3.97
   H2O + Adenosine 3',5'-bisphosphate => phosphate + AMP  (cytosol)

7. 2,3-diketo-5-methylthio-1-phosphopentane degradation reaction (DKMPPD)
   H2O + O2 + 2,3-diketo-5-methylthio-1-phosphopentane => 2 H+ + phosphate + Formate + 2-keto-4-methylthiobutyrate  (cytosol)

8. 2-keto-4-methylthiobutyrate transamination (UNK3), EC 2.6.1.5, 2.6.1.57
   L-Glutamate + 2-keto-4-methylthiobutyrate => 2-Oxoglutarate + L-Methionine  (cytosol)

9. Biomass
   66.5191 H2O [cytosol] + 71.785 ATP(4-) [cytosol] + 0.0408 tetradecanoate (n-C14:0) [cytosol] + 0.01148 phosphatidylethanolamine (dihexadecanoyl, n-C16:0) [cytosol] + 0.00364 phosphatidylethanolamine (dihexadec-9enoyl, n-C16:1) [cytosol] + 0.00224 phosphatidylethanolamine (dioctadec-11-enoyl, n-C18:1) [cytosol] + 0.001185 Phosphatidylglycerol (dihexadecanoyl, n-C16:0) [cytosol] + 0.000377 Phosphatidylglycerol (dihexadec-9-enoyl, n-C16:1) [cytosol] + 0.000215 Phosphatidylglycerol (dioctadec-11-enoyl, n-C18:1) [cytosol] + 0.304 L-Glutamate [cytosol] + 0.124 GTP [cytosol] + 0.251 L-Glutamine [cytosol] + 0.31 L-Aspartate [cytosol] + 0.011 D-Glucosamine 6-phosphate [cytosol] + 0.007 ADP-L-glycero-D-manno-heptose [cytosol] + 0.621 L-Alanine [cytosol] + 0.02952 phosphatidylethanolamine (dihexadecanoyl, n-C16:0) [periplasm] + 0.001015 Phosphatidylglycerol (dihexadecanoyl, n-C16:0) [periplasm] + 0.078 L-Cysteine [cytosol] + 0.539 Glycine [cytosol] + 0.191 L-Proline [cytosol] + 0.095 L-Methionine [cytosol] + 0.306 L-Arginine [cytosol] + 0.204 L-Asparagine [cytosol] + 0.0013 cardiolipin (tetrahexadecanoyl, n-C16:0) [periplasm] + 0.0004 cardiolipin (tetrahexadec-9-enoyl, n-C16:1) [periplasm] + 0.0002 cardiolipin (tetraoctadec-11-enoyl, n-C18:1) [periplasm] + 0.117 CTP [cytosol] + 0.017 dATP [cytosol] + 0.022 dCTP [cytosol] + 0.022 dGTP [cytosol] + 0.142 dTDP-L-rhamnose [cytosol] + 0.017 dTTP [cytosol] + 0.089 L-Histidine [cytosol] + 0.199 L-Isoleucine [cytosol] + 0.005 3-Deoxy-D-manno-2-octulosonate [cytosol] + 0.383 L-Leucine [cytosol] + 0.0204 2,3,2'3'-Tetrakis(beta-hydroxymyristoyl)-D-glucosaminyl-1,6-beta-D-glucosamine 1,4'-bisphosphate [cytosol] + 0.239 L-Lysine [cytosol] + 0.053 D-Mannose 1-phosphate [cytosol] + 0.011 two disacharide linked murein units, pentapeptide crosslinked tetrapeptide (A2pm->D-ala) (middle of chain) [periplasm] + 0.00936 phosphatidylethanolamine (dihexadec-9enoyl, n-C16:1) [periplasm] + 0.00576 phosphatidylethanolamine (dioctadec-11-enoyl, n-C18:1) [periplasm] + 0.000323 Phosphatidylglycerol (dihexadec-9-enoyl, n-C16:1) [periplasm] + 0.000185 Phosphatidylglycerol (dioctadec-11-enoyl, n-C18:1) [periplasm] + 0.211 L-Phenylalanine [cytosol] + 0.444 L-Serine [cytosol] + 0.265 L-Threonine [cytosol] + 0.066 L-Tryptophan [cytosol] + 0.066 L-Tyrosine [cytosol] + 0.003 UDPglucose [cytosol] + 0.076 UDPgalactose [cytosol] + 0.001 UDPgalacturonate [cytosol] + 0.107 UTP [cytosol] + 0.319 L-Valine [cytosol] => 71.7 H+ [cytosol] + 71.7 ADP [cytosol] + 71.7 phosphate [cytosol] + 0.51169 Diphosphate [cytosol]

10. 2,3-diketo-5-methylthio-1-phosphopentane degradation reaction (DKMPPD3)
   3 H2O + 2 NAD+ + 2,3-diketo-5-methylthio-1-phosphopentane => 4 H+ + 2 NADH + phosphate + Formate + 2-keto-4-methylthiobutyrate  (cytosol)

11. DNA (cytosine-5-)-methyltransferase (DNAMTn2r), EC 2.1.1.37
   S-Adenosyl-L-methionine + DNA <=> H+ + S-Adenosyl-L-homocysteine + DNA 5-methylcytosine  (cytosol)
   Genes: KPN_04707 or KPN_02428

12. Dihydroneopterin monophosphate dephosphorylase (DNMPPA), EC 3.6.1, 3.6.1.-
   H2O + Dihydroneopterin monophosphate => phosphate + Dihydroneopterin  (cytosol)

13. Ferrochelatase (FCLT), EC 4.99.1.1
   Fe2+ + Protoporphyrin => 2 H+ + Protoheme  (cytosol)

14. beta-fructofuranosidase (FFSD), EC 3.2.1.26
   H2O + Sucrose 6-phosphate => D-Glucose 6-phosphate + D-Fructose  (cytosol)
   Genes: KPN_00513

15. Malonyl-ACP transferase (MACPT), EC 2.3.1.187
   Acetyl-ACP + Malonate => Malonyl-[acyl-carrier protein] + Acetate  (cytosol)
   Genes: KPN_01563

16. NAD nucleosidase (NADN), EC 3.2.2.5, 3.2.2.6, 3.5.1.-
   H2O + NAD+ => H+ + ADPribose + Nicotinamide  (cytosol)

17. 2-Octaprenylphenol hydroxylase (anaerobic) (OPHHX3)
   3 H2O + NAD+ + 2 ATP(4-) + 2-Octaprenylphenol => 3 H+ + NADH + 2 ADP + 2 phosphate + 2-Octaprenyl-6-hydroxyphenol  (cytosol)

18. pyridoxine 5'-phosphate oxidase (anaerboic (PDX5PO2)
   NAD+ + Pyridoxine 5'-phosphate => H+ + NADH + Pyridoxal 5'-phosphate  (cytosol)

19. Phospholipase A2 (phosphatidate, n-C16:1) (periplasm) (PLIPA2A161pp)
   H2O + 1,2-dihexadec-9-enoyl-sn-glycerol 3-phosphate => H+ + Hexadecenoate (n-C16:1) + 1-hexadec-9-enoyl-sn-glycerol 3-phosphate  (periplasm)
   Genes: KPN_04316

20. ribose 1-phosphokinase (R1PK)
   ATP(4-) + alpha-D-Ribose 1-phosphate => H+ + ADP + D-Ribose 1,5-bisphosphate  (cytosol)

21. transport (cytoplasm to periplasm) (ULA4Ntppi)
   undecaprenyl phosphate-4-amino-4-deoxy-L-arabinose [cytosol] => undecaprenyl phosphate-4-amino-4-deoxy-L-arabinose [periplasm]

Boundary reactions, extracellular space, leaves the system: (S)-Propane-1,2-diol; Propane 1 3 diol; 1,4-alpha-D-glucan; 1,5-Diaminopentane; 2',3'-Cyclic AMP; 2',3'-Cyclic CMP; 2',3'-Cyclic GMP; 2',3'-Cyclic UMP; 2,3-diaminopropionate; meso-2,6-Diaminoheptanedioate; 2-Dehydro-3-deoxy-D-gluconate; 3,4-Dihydroxyphenylacetaldehyde; 3'-AMP; 3'-cmp; 3'-GMP; 3-hydroxycinnamic acid; 3-(3-hydroxy-phenyl)propionate; 3'-UMP; 4-Aminobutanoate; 4-Hydroxyphenylacetaldehyde; 4-hydroxyphenylacetate; 5-Dehydro-D-gluconate; L-alanine-D-glutamate-meso-2,6-diaminoheptanedioate; L-alanine-D-glutamate-meso-2,6-diaminoheptanedioate-D-alanine; D-Arabitol; Acetate; Acetaldehyde; N-Acetyl-D-galactosamine; N-Acetyl-D-galactosamine 1-phosphate; N-Acetyl-D-glucosamine; N-Acetyl-D-glucosamine 1-phosphate; N-Acetyl-D-mannosamine; N-Acetylmuramate; 4-Amino-4-deoxy-L-arabinose modified core oligosaccharide lipid A; O-Acetyl-L-serine; Adenine; Adenosine; Adenosylcobalamin; silver; Agmatine; 2-Oxoglutarate; beta-Alanine; D-Alanine; L-Alanine; D-Alanyl-D-alanine; D-Allose; AMP; N-Acetyl-D-glucosamine(anhydrous)N-Acetylmuramic acid; L-Arabinose; L-Arginine; L-Ascorbate; L-Asparagine; arsenite; L-Aspartate; R R 2 3 Butanediol; Butyrate (n-C4:0); butanesulfonate; benzoate; Cobinamide; Cob(I)alamin; Cadmium; cellobiose; Cys-Gly; Choline; Citrate; CMP; core oligosaccharide lipid A; L-Carnitine; Cytosine; Cu+; Hydrogen cyanide; Cyanate; D-Cysteine; L-Cysteine; Cytidine; Deoxyadenosine; dAMP; Decanoate (n-C10:0); dCMP; Deoxycytidine; Dodecanoate (n-C12:0); dGMP; Deoxyguanosine; Dihydroxyacetone; Diacetyl; dIMP; Deoxyinosine; Dimethyl sulfide; Dimethyl sulfoxide; Dopamine; dTMP; dUMP; Deoxyuridine; Ethanolamine; ethanesulfonate; Ethanol; D-Fructose 6-phosphate; Formaldehyde; ferric 2,3-dihydroxybenzoylserine; Fe(III)hydroxamate; Ferrichrome; Fe-enterobactin; ferroxamine; Formate; D-Fructose; fructoselysine; D-Fructuronate; L-Fucose; Fumarate; D-Glucose 1-phosphate; sn-Glycero-3-phosphocholine; sn-Glycero-3-phosphoethanolamine; Glycerophosphoglycerol; sn-Glycero-3-phospho-1-inositol; Glycerophosphoserine; D-Glucose 6-phosphate; D-Galactose; alpha-D-Galactose 1-phosphate; beta D-Galactose; D-Galactarate; D-Galactonate; L-Galactonate; Galactitol; D-Galacturonate; D-Glucosamine; D-Glucosamine 6-phosphate; GDP; D-Gluconate; D-Glucarate; D-Glucuronate; D-Glucuronate 1-phosphate; L-Glutamine; L-Glutamate; Glycine; D-Glyceraldehyde; Glycine betaine; Glycerol; Glycerol 2-phosphate; Glycerol 3-phosphate; (R)-Glycerate; Glycolate; GMP; Guanosine; Oxidized glutathione; Reduced glutathione; GTP; Guanine; H2; Hydrogen peroxide; Hydrogen sulfide.

Boundary reactions, extracellular space, leaves the system: hepta-acylated core oligosaccharide lipid A (E. coli); hepta-acylated KDO(2)-lipid (A); Hexadecanoate (n-C16:0); Hexadecenoate (n-C16:1); Hg2+; L-Histidine; L-Homoserine; Hexanoate (n-C6:0); Hypoxanthine; L-Idonate; L-Isoleucine; IMP; Indole; myo-Inositol; Inosine; Isethionic acid; KDO(2)-lipid IV(A); D-Lactate; L-Lactate; Lactose; L-Leucine; KDO(2)-lipid (A); cold adapted KDO(2)-lipid (A); L-Lysine; L-Lyxose; D-Malate; L-Malate; Maltose; Maltohexaose; Maltopentaose; Maltotriose; Maltotetraose; D-Mannose; D-Mannose 6-phosphate; 2(alpha-D-Mannosyl)-D-glycerate; Melibiose; D-Methionine; L-Methionine; L-methionine-R-sulfoxide; L-Methionine Sulfoxide; S-Methyl-L-methionine; D-Mannitol; methanesulfonate; Nitrous oxide; Nicotinate; nickel; NMN; Nitric oxide; Nitrite; Nitrate; Superoxide anion; octadecanoate (n-C18:0); octadecenoate (n-C18:1); octanoate (n-C8:0); Ornithine; Orotate; Phenylacetaldehyde; Phenethylamine; L-Phenylalanine; Protoheme; (R)-Pantothenate; Propionate (n-C3:0); Propanal; Phenylpropanoate; Phosphonate; L-Proline; L-Prolinylglycine; psicoselysine; O-Phospho-L-serine; Putrescine; pyruvate; alpha-D-Ribose 5-phosphate; D-ribitol; D-Ribose; L-Rhamnose; D-Sorbitol; D-Serine; L-Serine; Shikimate; sulfur dioxide; Sulfite; Spermidine; Succinate; Sucrose; sulfoacetate; L-tartrate; Taurine; Thiocyanate; Thiamin; L-Threonine; L-Threonine O-3-phosphate; Thymine; Thymidine; trimethylamine; Trimethylamine N-oxide; Trehalose; L-Tryptophan; Thiosulfate; tetradecanoate (n-C14:0); tetradecenoate (n-C14:1); Tyramine; L-Tyrosine; Phosphotyrosine; UDP-N-acetyl-D-glucosamine; UDP-N-acetyl-D-galactosamine; UDPglucose; UDPgalactose; UDP-D-glucuronate; UMP; Uracil; Urea; Uridine; L-Valine; Xanthine; Xanthosine 5'-phosphate; Xanthosine; D-Xylose; L-Xylulose.

Boundary reactions, extracellular space, both ways: Calcium; Chloride; CO2; Co2+; Cu2+; Fe2+; Fe3+; D-Glucose; proton; H2O; potassium; magnesium; Mn2+; Molybdate; Menaquinone 8; Sodium; Ammonium; O2; hydrogenphosphate; Sulfate; tungstate; Zinc.

Boundary reactions, cytosol, both ways: DNA; DNA 5-methylcytosine.

Genes: KPN_SPONT, KPN_00537, KPN_04707, KPN_02428, KPN_00513, KPN_01563, KPN_04316